Generated by homology with MetaCyc database (JunGeng/Microbiota-D3): coenzyme A biosynthesis I (prokaryotic)
Organism: Roseburia intestinalis
3 reactions and 2 genes.

1. phosphopantothenoylcysteine synthetase, EC 6.3.2.5
   (R)-4'-phosphopantothenate + CTP + L-cysteine → CMP + diphosphate + H+ + (R)-4'-phosphopantothenoyl-L-cysteine  (system)
   Genes: WP_015559741.1

2. phosphopantothenoylcysteine decarboxylase;4'-phosphopantothenoylcysteine decarboxylase, EC 4.1.1.36
   H+ + (R)-4'-phosphopantothenoyl-L-cysteine → CO2 + 4'-phosphopantetheine  (system)
   Genes: WP_015559741.1

3. 4'-phosphopantetheine adenylyltransferase;pantetheine-phosphate adenylyltransferase;4'-phosphopantotheine adenylyltransferase, EC 2.7.7.3
   ATP + 4'-phosphopantetheine + H+ → 3'-dephospho-CoA + diphosphate  (system)
   Genes: WP_006856061.1